One subsystem of iJN746 (federatedcloud/DouglasMetabolicModels), a genome-scale metabolic model of Pseudomonas putida KT2440: 22 reactions and 26 genes.

1. dehydrogluconokinase, EC 2.7.1.13
   2 Dehydro D gluconate + ATP + 2 H → 6 Phospho 2 dehydro D gluconate + ADP  (cytosol)
   Genes: PP_3378

2. phosphogluconate 2 dehydrogenase, EC 1.1.1.43
   6 Phospho 2 dehydro D gluconate + Nicotinamide adenine dinucleotide phosphate reduced ⇌ 6 Phospho D gluconate + 2 H + NADP+  (cytosol)
   Genes: PP_3376

3. 6 phosphogluconate dehydratase, EC 4.2.1.12
   6 Phospho D gluconate → 2 Dehydro 3 deoxy D gluconate 6 phosphate + H2O  (cytosol)
   Genes: PP_1010

4. 2 dehydro 3 deoxy phosphogluconate aldolase, EC 4.1.2.14
   2 Dehydro 3 deoxy D gluconate 6 phosphate → Glyceraldehyde 3 phosphate + Pyruvate  (cytosol)
   Genes: PP_1024

5. fructose bisphosphate aldolase, EC 4.1.2.13
   D Fructose 1 6 bisphosphate ⇌ Dihydroxyacetone phosphate + Glyceraldehyde 3 phosphate  (cytosol)
   Genes: PP_4960

6. pyruvate dehydrogenase, EC 1.2.1, 1.2.1.51, 1.2.4.1
   CoA + NAD+ + Pyruvate → Acetyl CoA + CO2 + Nicotinamide adenine dinucleotide reduced  (cytosol)
   Genes: (PP_0339 and PP_0338 and PP_4187) or (PP_0339 and PP_0338 and PP_5366)

7. phosphoenolpyruvate synthase, EC 2.7.9.2
   ATP + H2O + Pyruvate → AMP + 2 H + Phosphoenolpyruvate + Phosphate  (cytosol)
   Genes: PP_2082

8. phosphoenolpyruvate carboxylase, EC 4.1.1.31
   CO2 + H2O + Phosphoenolpyruvate → H + Oxaloacetate + Phosphate  (cytosol)
   Genes: PP_1505

9. oxaloacetate decarboxylase, EC 4.1.1.3
   H + Oxaloacetate → CO2 + Pyruvate  (cytosol)
   Genes: PP_5346

10. fructose bisphosphatase, EC 3.1.3.11
   D Fructose 1 6 bisphosphate + H2O → D Fructose 6 phosphate + Phosphate  (cytosol)
   Genes: PP_5040

11. glucose 6 phosphate isomerase, EC 5.3.1.9
   D Glucose 6 phosphate ⇌ D Fructose 6 phosphate  (cytosol)
   Genes: PP_1808

12. beta D Glucose 6 phosphateNADP 1 oxoreductase, EC 1.1.1.49
   beta D glucose 6 phosphate + NADP+ → 6 phospho D glucono 1 5 lactone + H + Nicotinamide adenine dinucleotide phosphate reduced  (cytosol)
   Genes: PP_1022

13. 6 phosphogluconolactonase, EC 3.1.1.31
   6 phospho D glucono 1 5 lactone + H2O → 6 Phospho D gluconate + H  (cytosol)
   Genes: PP_1023

14. UTP glucose 1 phosphate uridylyltransferase, EC 2.7.7.9
   D Glucose 1 phosphate + H + UTP ⇌ Diphosphate + UDPglucose  (cytosol)
   Genes: PP_3821

15. glucose transport via diffusion extracellular to periplasm
   D Glucose [extra_organism] ⇌ D Glucose [periplasm]
   Genes: PP_1019 or PP_1445

16. Glucose dehydrogenase ubiquinone 8 as acceptor periplasm
   Ubiquinone 8 [cytosol] + D Glucose [periplasm] + H2O [periplasm] → Ubiquinol 8 [cytosol] + D Gluconate [periplasm] + H [periplasm]
   Genes: PP_1444

17. gluconate 2 dehydrogenase periplasm, EC 1.1.99.3
   FAD [cytosol] + D Gluconate [periplasm] ⇌ FADH2 [cytosol] + 2 Dehydro D gluconate [periplasm]
   Genes: PP_3382 and PP_3383

18. gluconokinase, EC 2.7.1.12
   ATP + D Gluconate → 6 Phospho D gluconate + ADP + H  (cytosol)
   Genes: PP_3416

19. hexokinase D glucoseATP, EC 2.7.1.1
   ATP + D Glucose → ADP + D Glucose 6 phosphate + H  (cytosol)
   Genes: PP_1011

20. glucose 6 phosphate dehydrogenase, EC 1.1.1.49
   D Glucose 6 phosphate + NADP+ → 6 phospho D glucono 1 5 lactone + H + Nicotinamide adenine dinucleotide phosphate reduced  (cytosol)
   Genes: PP_1022

21. phosphoglucomutase, EC 5.4.2.2
   D Glucose 1 phosphate ⇌ D Glucose 6 phosphate  (cytosol)
   Genes: PP_1777

22. malic enzyme NAD, EC 1.1.1.38
   L Malate + NAD+ → CO2 + Nicotinamide adenine dinucleotide reduced + Pyruvate  (cytosol)
   Genes: PP_5085

Subsystem: Glycolysis